Miscellaneous in Escherichia coli DEC8E
Subsystem of AGORA2 Escherichia coli DEC8E, a genome-scale metabolic model of Escherichia coli DEC8E, version 2.01. It holds 17 reactions and 31 genes.

reaction | equation | compartment | EC | gene rule | PMID
AAPAT: ADP:alpha-D-aldose-1-phosphate adenylyltransferase | ADP + beta-L-Aldose 1-phosphate <-> ADP-aldose + hydrogenphosphate | cytosol | - | WP_001090361.1 | -
AMDH: Amide hydrolase | Amide + Water <-> R total + Ammonium | cytosol | - | WP_001298964.1 or BE87_RS02250 | -
CSDPGS: cyclic 2,3-diphosphoglycerate synthase | 2,3-bisphosphonato-D-glycerate(5-) + ATP + proton <-> ADP + Cyclic 2,3-bisphospho-D-glycerate + hydrogenphosphate | cytosol | - | BE87_RS08075 or WP_001219242.1 | -
GLYALDPP: D-Glyceraldehyde 3-phosphate phosphatase | L-arginine + Glyceraldehyde 3-phosphate <-> proton + L-N2-(2-Carboxyethyl)arginine + hydrogenphosphate | cytosol | - | BE87_RS05575 or WP_000357259.1 | -
H2CO3D: Carboxylic Acid Dissociation | Carbon dioxide + Water <-> proton + Bicarbonate | cytosol | 4.2.1.1 | WP_000651599.1 or WP_000658652.1 or BE87_RS22605 or BE87_RS21450 | -
HMR_9492: Peptidylproline Cis-Trans-Isomerase | Peptidylproline-(Omega=0) <-> Peptidylproline-(Omega=180) | cytosol | 5.2.1.8 | WP_000861334.1 | -
HMR_9520: S-Adenosyl-L-Methionine:tRNA Guanine N7-Methyltransferase; | tRNA-Containing-N7-Methylguanine + S-Adenosyl-L-homocysteine + proton <-> tRNA-Guanine + S-Adenosyl-L-methionine | cytosol | 2.1.1.33 | WP_000942526.1 | -
HMR_9549: S-Adenosyl-L-Methionine:2- (3-Carboxy-3-Aminopropyl)-L-Histidine Methyltransferase | Peptide-2-[3-Carboxy-3-(Methylammonio)Propyl]-L-Histidine + S-Adenosyl-L-homocysteine + proton <-> Peptide-2-(3-Carboxy-3-Aminopropyl)-L-Histidine + S-Adenosyl-L-methionine | cytosol | 2.1.1.98 | WP_000068701.1 | -
HMR_9522: Aminoacyl-tRNA Aminoacylhydrolase | N-Substituted-Aminoacyl-tRNA + Water -> N-Substituted-Amino-Acid + tRNA | cytosol | 3.1.1.29 | BE87_RS23515 | -
OHNADOR: alcohol:NAD+ oxidoreductase | 2-Hydroxymethylnaphthalene + Nicotinamide adenine dinucleotide <-> 2-Naphthaldehyde + proton + Nicotinamide adenine dinucleotide - reduced | cytosol | - | BE87_RS00615 or BE87_RS03665 or WP_001345322.1 or BE87_RS21505 or BE87_RS16525 or WP_001345756.1 or BE87_RS15245 or WP_000737339.1 | -
OHOR: alcohol:NAD+ oxidoreductase | 1-Hydroxymethylnaphthalene + Nicotinamide adenine dinucleotide <-> 1-Naphthaldehyde + proton + Nicotinamide adenine dinucleotide - reduced | cytosol | - | WP_000737339.1 or WP_001345756.1 or BE87_RS16525 or BE87_RS15245 or BE87_RS21505 or BE87_RS00615 or WP_001345322.1 or BE87_RS03665 | -
OPMEPH: Orthophosphoric-monoester phosphohydrolase (alkaline optimum) | Water + Phosphate monoester <-> proton + alcohol + hydrogenphosphate | cytosol | - | WP_000985541.1 | -
PDT: NAD+:peptide-diphthamide N-(ADP-D-ribosyl)transferase | Nicotinamide adenine dinucleotide + Peptide diphthamide <-> proton + Nicotinamide + Peptide N-(ADP-D-ribosyl)diphthamide | cytosol | - | BE87_RS00130 or WP_000477811.1 | -
POHNADOR: primary_alcohol:NAD+ oxidoreductase | Primary alcohol + Nicotinamide adenine dinucleotide <-> Aldehyde + proton + Nicotinamide adenine dinucleotide - reduced | cytosol | - | BE87_RS21505 or WP_001345322.1 or BE87_RS03665 or BE87_RS00615 or WP_000737339.1 or BE87_RS15245 or WP_001345756.1 or BE87_RS16525 | -
PPH: [Acetyl-CoA carboxylase] phosphate phosphohydrolase | [Acetyl-CoA carboxylase] phosphate + Water <-> [Acetyl-CoA carboxylase] + proton + hydrogenphosphate | cytosol | - | WP_000057871.1 or WP_000482917.1 | -
PRDX: Peroxidase (Multiple Substrates) | Hydrogen peroxide + methanol -> formaldehyde + 2 Water | cytosol | 1.11.1.21, 1.11.1.6, 1.11.1.7 | (BE87_RS02315 or BE87_RS13560) or (BE87_RS02315 or WP_001199168.1) | -
SOHOR: Secondary_alcohol:NAD+ oxidoreductase | Secondary alcohol + Nicotinamide adenine dinucleotide <-> proton + Ketone + Nicotinamide adenine dinucleotide - reduced | cytosol | - | WP_000737339.1 or BE87_RS15245 or WP_001345756.1 or BE87_RS16525 or BE87_RS21505 or WP_001345322.1 or BE87_RS03665 or BE87_RS00615 | -